# Lysophosphatidylcholine acyltransferase (TAZ1, UniProt Q06510) (part 1 of 42)

Organism: Saccharomyces cerevisiae S288C
EC: 2.3.1.23

## Function
Acyltransferase which mediates the conversion of 1-acyl-sn-glycero-3-phosphocholine (LPC) into phosphatidylcholine (PC). Displays a broad LPC fatty acyl chain substrate specificity utilizing LPC molecules ranging in length from C-10 to C-20. Does not utilize other lysolipids than LPC as acceptor. Also shows acyl-CoA-independent acyltransferase activity. Required for normal phospholipid content of mitochondrial membranes. Involved in the remodeling of the acyl groups of cardiolipin in the mitochondrial inner membrane, which affects the assembly and stability of respiratory chain complex IV and its supercomplex forms.

## Reactions catalysed
DG + PC => TG + LysoPC
1-Monolysocardiolipin + Phosphatidylcholine => a Cardiolipin + LysoPC
MLCL(0:0/16:0/16:0/16:0) + PC(16:0/16:0) => CL(16:0/16:0/16:0/16:0) + LysoPC(16:0/0:0)
MLCL(0:0/10:0/10:0/28:0) + PC(10:0/10:0) => CL(10:0/10:0/10:0/28:0) + LysoPC(10:0/0:0)
MLCL(0:0/10:0/10:0/30:0) + PC(10:0/10:0) => CL(10:0/10:0/10:0/30:0) + LysoPC(10:0/0:0)
MLCL(0:0/10:0/12:0/26:0) + PC(10:0/10:0) => CL(10:0/10:0/12:0/26:0) + LysoPC(10:0/0:0)
MLCL(0:0/10:0/12:0/28:0) + PC(10:0/10:0) => CL(10:0/10:0/12:0/28:0) + LysoPC(10:0/0:0)
MLCL(0:0/10:0/12:0/28:1(11Z)) + PC(10:0/10:0) => CL(10:0/10:0/12:0/28:1(11Z)) + LysoPC(10:0/0:0)
MLCL(0:0/10:0/12:0/28:1(9Z)) + PC(10:0/10:0) => CL(10:0/10:0/12:0/28:1(9Z)) + LysoPC(10:0/0:0)
MLCL(0:0/10:0/12:0/30:0) + PC(10:0/10:0) => CL(10:0/10:0/12:0/30:0) + LysoPC(10:0/0:0)
MLCL(0:0/10:0/14:0/24:0) + PC(10:0/10:0) => CL(10:0/10:0/14:0/24:0) + LysoPC(10:0/0:0)
MLCL(0:0/10:0/14:0/26:0) + PC(10:0/10:0) => CL(10:0/10:0/14:0/26:0) + LysoPC(10:0/0:0)
MLCL(0:0/10:0/14:0/26:1(11Z)) + PC(10:0/10:0) => CL(10:0/10:0/14:0/26:1(11Z)) + LysoPC(10:0/0:0)
MLCL(0:0/10:0/14:0/26:1(9Z)) + PC(10:0/10:0) => CL(10:0/10:0/14:0/26:1(9Z)) + LysoPC(10:0/0:0)
MLCL(0:0/10:0/14:0/28:0) + PC(10:0/10:0) => CL(10:0/10:0/14:0/28:0) + LysoPC(10:0/0:0)
MLCL(0:0/10:0/14:0/28:1(11Z)) + PC(10:0/10:0) => CL(10:0/10:0/14:0/28:1(11Z)) + LysoPC(10:0/0:0)
MLCL(0:0/10:0/14:0/28:1(9Z)) + PC(10:0/10:0) => CL(10:0/10:0/14:0/28:1(9Z)) + LysoPC(10:0/0:0)
MLCL(0:0/10:0/14:0/30:0) + PC(10:0/10:0) => CL(10:0/10:0/14:0/30:0) + LysoPC(10:0/0:0)
MLCL(0:0/10:0/14:1(11Z)/26:0) + PC(10:0/10:0) => CL(10:0/10:0/14:1(11Z)/26:0) + LysoPC(10:0/0:0)
MLCL(0:0/10:0/14:1(11Z)/26:1(11Z)) + PC(10:0/10:0) => CL(10:0/10:0/14:1(11Z)/26:1(11Z)) + LysoPC(10:0/0:0)
MLCL(0:0/10:0/14:1(11Z)/26:1(9Z)) + PC(10:0/10:0) => CL(10:0/10:0/14:1(11Z)/26:1(9Z)) + LysoPC(10:0/0:0)
MLCL(0:0/10:0/14:1(11Z)/28:0) + PC(10:0/10:0) => CL(10:0/10:0/14:1(11Z)/28:0) + LysoPC(10:0/0:0)
MLCL(0:0/10:0/14:1(11Z)/28:1(11Z)) + PC(10:0/10:0) => CL(10:0/10:0/14:1(11Z)/28:1(11Z)) + LysoPC(10:0/0:0)
MLCL(0:0/10:0/14:1(11Z)/28:1(9Z)) + PC(10:0/10:0) => CL(10:0/10:0/14:1(11Z)/28:1(9Z)) + LysoPC(10:0/0:0)
MLCL(0:0/10:0/14:1(11Z)/30:0) + PC(10:0/10:0) => CL(10:0/10:0/14:1(11Z)/30:0) + LysoPC(10:0/0:0)
MLCL(0:0/10:0/14:1(9Z)/26:0) + PC(10:0/10:0) => CL(10:0/10:0/14:1(9Z)/26:0) + LysoPC(10:0/0:0)
MLCL(0:0/10:0/14:1(9Z)/26:1(11Z)) + PC(10:0/10:0) => CL(10:0/10:0/14:1(9Z)/26:1(11Z)) + LysoPC(10:0/0:0)
MLCL(0:0/10:0/14:1(9Z)/26:1(9Z)) + PC(10:0/10:0) => CL(10:0/10:0/14:1(9Z)/26:1(9Z)) + LysoPC(10:0/0:0)
MLCL(0:0/10:0/14:1(9Z)/28:0) + PC(10:0/10:0) => CL(10:0/10:0/14:1(9Z)/28:0) + LysoPC(10:0/0:0)
MLCL(0:0/10:0/14:1(9Z)/28:1(11Z)) + PC(10:0/10:0) => CL(10:0/10:0/14:1(9Z)/28:1(11Z)) + LysoPC(10:0/0:0)
MLCL(0:0/10:0/14:1(9Z)/28:1(9Z)) + PC(10:0/10:0) => CL(10:0/10:0/14:1(9Z)/28:1(9Z)) + LysoPC(10:0/0:0)
MLCL(0:0/10:0/14:1(9Z)/30:0) + PC(10:0/10:0) => CL(10:0/10:0/14:1(9Z)/30:0) + LysoPC(10:0/0:0)
MLCL(0:0/10:0/15:0/25:0) + PC(10:0/10:0) => CL(10:0/10:0/15:0/25:0) + LysoPC(10:0/0:0)
MLCL(0:0/10:0/15:0/25:1(11Z)) + PC(10:0/10:0) => CL(10:0/10:0/15:0/25:1(11Z)) + LysoPC(10:0/0:0)
MLCL(0:0/10:0/15:0/25:1(9Z)) + PC(10:0/10:0) => CL(10:0/10:0/15:0/25:1(9Z)) + LysoPC(10:0/0:0)
MLCL(0:0/10:0/15:0/27:0) + PC(10:0/10:0) => CL(10:0/10:0/15:0/27:0) + LysoPC(10:0/0:0)
MLCL(0:0/10:0/15:0/27:1(11Z)) + PC(10:0/10:0) => CL(10:0/10:0/15:0/27:1(11Z)) + LysoPC(10:0/0:0)
MLCL(0:0/10:0/15:0/27:1(9Z)) + PC(10:0/10:0) => CL(10:0/10:0/15:0/27:1(9Z)) + LysoPC(10:0/0:0)
MLCL(0:0/10:0/15:0/29:0) + PC(10:0/10:0) => CL(10:0/10:0/15:0/29:0) + LysoPC(10:0/0:0)
MLCL(0:0/10:0/15:1(11Z)/25:0) + PC(10:0/10:0) => CL(10:0/10:0/15:1(11Z)/25:0) + LysoPC(10:0/0:0)
MLCL(0:0/10:0/15:1(11Z)/25:1(11Z)) + PC(10:0/10:0) => CL(10:0/10:0/15:1(11Z)/25:1(11Z)) + LysoPC(10:0/0:0)
MLCL(0:0/10:0/15:1(11Z)/25:1(9Z)) + PC(10:0/10:0) => CL(10:0/10:0/15:1(11Z)/25:1(9Z)) + LysoPC(10:0/0:0)
MLCL(0:0/10:0/15:1(11Z)/27:0) + PC(10:0/10:0) => CL(10:0/10:0/15:1(11Z)/27:0) + LysoPC(10:0/0:0)
MLCL(0:0/10:0/15:1(11Z)/27:1(11Z)) + PC(10:0/10:0) => CL(10:0/10:0/15:1(11Z)/27:1(11Z)) + LysoPC(10:0/0:0)
MLCL(0:0/10:0/15:1(11Z)/27:1(9Z)) + PC(10:0/10:0) => CL(10:0/10:0/15:1(11Z)/27:1(9Z)) + LysoPC(10:0/0:0)
MLCL(0:0/10:0/15:1(11Z)/29:0) + PC(10:0/10:0) => CL(10:0/10:0/15:1(11Z)/29:0) + LysoPC(10:0/0:0)
MLCL(0:0/10:0/15:1(9Z)/25:0) + PC(10:0/10:0) => CL(10:0/10:0/15:1(9Z)/25:0) + LysoPC(10:0/0:0)
MLCL(0:0/10:0/15:1(9Z)/25:1(11Z)) + PC(10:0/10:0) => CL(10:0/10:0/15:1(9Z)/25:1(11Z)) + LysoPC(10:0/0:0)
MLCL(0:0/10:0/15:1(9Z)/25:1(9Z)) + PC(10:0/10:0) => CL(10:0/10:0/15:1(9Z)/25:1(9Z)) + LysoPC(10:0/0:0)
MLCL(0:0/10:0/15:1(9Z)/27:0) + PC(10:0/10:0) => CL(10:0/10:0/15:1(9Z)/27:0) + LysoPC(10:0/0:0)
MLCL(0:0/10:0/15:1(9Z)/27:1(11Z)) + PC(10:0/10:0) => CL(10:0/10:0/15:1(9Z)/27:1(11Z)) + LysoPC(10:0/0:0)
MLCL(0:0/10:0/15:1(9Z)/27:1(9Z)) + PC(10:0/10:0) => CL(10:0/10:0/15:1(9Z)/27:1(9Z)) + LysoPC(10:0/0:0)
MLCL(0:0/10:0/15:1(9Z)/29:0) + PC(10:0/10:0) => CL(10:0/10:0/15:1(9Z)/29:0) + LysoPC(10:0/0:0)
MLCL(0:0/10:0/16:0/22:0) + PC(10:0/10:0) => CL(10:0/10:0/16:0/22:0) + LysoPC(10:0/0:0)
MLCL(0:0/10:0/16:0/24:0) + PC(10:0/10:0) => CL(10:0/10:0/16:0/24:0) + LysoPC(10:0/0:0)
MLCL(0:0/10:0/16:0/24:1(11Z)) + PC(10:0/10:0) => CL(10:0/10:0/16:0/24:1(11Z)) + LysoPC(10:0/0:0)
MLCL(0:0/10:0/16:0/24:1(9Z)) + PC(10:0/10:0) => CL(10:0/10:0/16:0/24:1(9Z)) + LysoPC(10:0/0:0)
MLCL(0:0/10:0/16:0/26:0) + PC(10:0/10:0) => CL(10:0/10:0/16:0/26:0) + LysoPC(10:0/0:0)
MLCL(0:0/10:0/16:0/26:1(11Z)) + PC(10:0/10:0) => CL(10:0/10:0/16:0/26:1(11Z)) + LysoPC(10:0/0:0)
MLCL(0:0/10:0/16:0/26:1(9Z)) + PC(10:0/10:0) => CL(10:0/10:0/16:0/26:1(9Z)) + LysoPC(10:0/0:0)
MLCL(0:0/10:0/16:0/28:0) + PC(10:0/10:0) => CL(10:0/10:0/16:0/28:0) + LysoPC(10:0/0:0)
MLCL(0:0/10:0/16:0/28:1(11Z)) + PC(10:0/10:0) => CL(10:0/10:0/16:0/28:1(11Z)) + LysoPC(10:0/0:0)
MLCL(0:0/10:0/16:0/28:1(9Z)) + PC(10:0/10:0) => CL(10:0/10:0/16:0/28:1(9Z)) + LysoPC(10:0/0:0)
MLCL(0:0/10:0/16:0/30:0) + PC(10:0/10:0) => CL(10:0/10:0/16:0/30:0) + LysoPC(10:0/0:0)
MLCL(0:0/10:0/16:1(11Z)/24:0) + PC(10:0/10:0) => CL(10:0/10:0/16:1(11Z)/24:0) + LysoPC(10:0/0:0)
MLCL(0:0/10:0/16:1(11Z)/24:1(11Z)) + PC(10:0/10:0) => CL(10:0/10:0/16:1(11Z)/24:1(11Z)) + LysoPC(10:0/0:0)
MLCL(0:0/10:0/16:1(11Z)/24:1(9Z)) + PC(10:0/10:0) => CL(10:0/10:0/16:1(11Z)/24:1(9Z)) + LysoPC(10:0/0:0)
MLCL(0:0/10:0/16:1(11Z)/26:0) + PC(10:0/10:0) => CL(10:0/10:0/16:1(11Z)/26:0) + LysoPC(10:0/0:0)
MLCL(0:0/10:0/16:1(11Z)/26:1(11Z)) + PC(10:0/10:0) => CL(10:0/10:0/16:1(11Z)/26:1(11Z)) + LysoPC(10:0/0:0)
MLCL(0:0/10:0/16:1(11Z)/26:1(9Z)) + PC(10:0/10:0) => CL(10:0/10:0/16:1(11Z)/26:1(9Z)) + LysoPC(10:0/0:0)
MLCL(0:0/10:0/16:1(11Z)/28:0) + PC(10:0/10:0) => CL(10:0/10:0/16:1(11Z)/28:0) + LysoPC(10:0/0:0)
MLCL(0:0/10:0/16:1(11Z)/28:1(11Z)) + PC(10:0/10:0) => CL(10:0/10:0/16:1(11Z)/28:1(11Z)) + LysoPC(10:0/0:0)
MLCL(0:0/10:0/16:1(11Z)/28:1(9Z)) + PC(10:0/10:0) => CL(10:0/10:0/16:1(11Z)/28:1(9Z)) + LysoPC(10:0/0:0)
MLCL(0:0/10:0/16:1(11Z)/30:0) + PC(10:0/10:0) => CL(10:0/10:0/16:1(11Z)/30:0) + LysoPC(10:0/0:0)
MLCL(0:0/10:0/16:1(9Z)/24:0) + PC(10:0/10:0) => CL(10:0/10:0/16:1(9Z)/24:0) + LysoPC(10:0/0:0)
MLCL(0:0/10:0/16:1(9Z)/24:1(11Z)) + PC(10:0/10:0) => CL(10:0/10:0/16:1(9Z)/24:1(11Z)) + LysoPC(10:0/0:0)
MLCL(0:0/10:0/16:1(9Z)/24:1(9Z)) + PC(10:0/10:0) => CL(10:0/10:0/16:1(9Z)/24:1(9Z)) + LysoPC(10:0/0:0)
MLCL(0:0/10:0/16:1(9Z)/26:0) + PC(10:0/10:0) => CL(10:0/10:0/16:1(9Z)/26:0) + LysoPC(10:0/0:0)
MLCL(0:0/10:0/16:1(9Z)/26:1(11Z)) + PC(10:0/10:0) => CL(10:0/10:0/16:1(9Z)/26:1(11Z)) + LysoPC(10:0/0:0)
MLCL(0:0/10:0/16:1(9Z)/26:1(9Z)) + PC(10:0/10:0) => CL(10:0/10:0/16:1(9Z)/26:1(9Z)) + LysoPC(10:0/0:0)
MLCL(0:0/10:0/16:1(9Z)/28:0) + PC(10:0/10:0) => CL(10:0/10:0/16:1(9Z)/28:0) + LysoPC(10:0/0:0)
MLCL(0:0/10:0/16:1(9Z)/28:1(11Z)) + PC(10:0/10:0) => CL(10:0/10:0/16:1(9Z)/28:1(11Z)) + LysoPC(10:0/0:0)
MLCL(0:0/10:0/16:1(9Z)/28:1(9Z)) + PC(10:0/10:0) => CL(10:0/10:0/16:1(9Z)/28:1(9Z)) + LysoPC(10:0/0:0)
MLCL(0:0/10:0/16:1(9Z)/30:0) + PC(10:0/10:0) => CL(10:0/10:0/16:1(9Z)/30:0) + LysoPC(10:0/0:0)
MLCL(0:0/10:0/18:0/20:0) + PC(10:0/10:0) => CL(10:0/10:0/18:0/20:0) + LysoPC(10:0/0:0)
MLCL(0:0/10:0/18:0/22:0) + PC(10:0/10:0) => CL(10:0/10:0/18:0/22:0) + LysoPC(10:0/0:0)
MLCL(0:0/10:0/18:0/22:1(11Z)) + PC(10:0/10:0) => CL(10:0/10:0/18:0/22:1(11Z)) + LysoPC(10:0/0:0)
MLCL(0:0/10:0/18:0/22:1(9Z)) + PC(10:0/10:0) => CL(10:0/10:0/18:0/22:1(9Z)) + LysoPC(10:0/0:0)
MLCL(0:0/10:0/18:0/24:0) + PC(10:0/10:0) => CL(10:0/10:0/18:0/24:0) + LysoPC(10:0/0:0)
MLCL(0:0/10:0/18:0/24:1(11Z)) + PC(10:0/10:0) => CL(10:0/10:0/18:0/24:1(11Z)) + LysoPC(10:0/0:0)
MLCL(0:0/10:0/18:0/24:1(9Z)) + PC(10:0/10:0) => CL(10:0/10:0/18:0/24:1(9Z)) + LysoPC(10:0/0:0)
MLCL(0:0/10:0/18:0/26:0) + PC(10:0/10:0) => CL(10:0/10:0/18:0/26:0) + LysoPC(10:0/0:0)
MLCL(0:0/10:0/18:0/26:1(11Z)) + PC(10:0/10:0) => CL(10:0/10:0/18:0/26:1(11Z)) + LysoPC(10:0/0:0)
MLCL(0:0/10:0/18:0/26:1(9Z)) + PC(10:0/10:0) => CL(10:0/10:0/18:0/26:1(9Z)) + LysoPC(10:0/0:0)
MLCL(0:0/10:0/18:0/28:0) + PC(10:0/10:0) => CL(10:0/10:0/18:0/28:0) + LysoPC(10:0/0:0)
MLCL(0:0/10:0/18:0/28:1(11Z)) + PC(10:0/10:0) => CL(10:0/10:0/18:0/28:1(11Z)) + LysoPC(10:0/0:0)
MLCL(0:0/10:0/18:0/28:1(9Z)) + PC(10:0/10:0) => CL(10:0/10:0/18:0/28:1(9Z)) + LysoPC(10:0/0:0)
MLCL(0:0/10:0/18:0/30:0) + PC(10:0/10:0) => CL(10:0/10:0/18:0/30:0) + LysoPC(10:0/0:0)
MLCL(0:0/10:0/18:1(11Z)/22:0) + PC(10:0/10:0) => CL(10:0/10:0/18:1(11Z)/22:0) + LysoPC(10:0/0:0)
MLCL(0:0/10:0/18:1(11Z)/22:1(11Z)) + PC(10:0/10:0) => CL(10:0/10:0/18:1(11Z)/22:1(11Z)) + LysoPC(10:0/0:0)
MLCL(0:0/10:0/18:1(11Z)/22:1(9Z)) + PC(10:0/10:0) => CL(10:0/10:0/18:1(11Z)/22:1(9Z)) + LysoPC(10:0/0:0)
MLCL(0:0/10:0/18:1(11Z)/24:0) + PC(10:0/10:0) => CL(10:0/10:0/18:1(11Z)/24:0) + LysoPC(10:0/0:0)
MLCL(0:0/10:0/18:1(11Z)/24:1(11Z)) + PC(10:0/10:0) => CL(10:0/10:0/18:1(11Z)/24:1(11Z)) + LysoPC(10:0/0:0)
MLCL(0:0/10:0/18:1(11Z)/24:1(9Z)) + PC(10:0/10:0) => CL(10:0/10:0/18:1(11Z)/24:1(9Z)) + LysoPC(10:0/0:0)
MLCL(0:0/10:0/18:1(11Z)/26:0) + PC(10:0/10:0) => CL(10:0/10:0/18:1(11Z)/26:0) + LysoPC(10:0/0:0)
MLCL(0:0/10:0/18:1(11Z)/26:1(11Z)) + PC(10:0/10:0) => CL(10:0/10:0/18:1(11Z)/26:1(11Z)) + LysoPC(10:0/0:0)
MLCL(0:0/10:0/18:1(11Z)/26:1(9Z)) + PC(10:0/10:0) => CL(10:0/10:0/18:1(11Z)/26:1(9Z)) + LysoPC(10:0/0:0)
MLCL(0:0/10:0/18:1(11Z)/28:0) + PC(10:0/10:0) => CL(10:0/10:0/18:1(11Z)/28:0) + LysoPC(10:0/0:0)
MLCL(0:0/10:0/18:1(11Z)/28:1(11Z)) + PC(10:0/10:0) => CL(10:0/10:0/18:1(11Z)/28:1(11Z)) + LysoPC(10:0/0:0)
MLCL(0:0/10:0/18:1(11Z)/28:1(9Z)) + PC(10:0/10:0) => CL(10:0/10:0/18:1(11Z)/28:1(9Z)) + LysoPC(10:0/0:0)
MLCL(0:0/10:0/18:1(11Z)/30:0) + PC(10:0/10:0) => CL(10:0/10:0/18:1(11Z)/30:0) + LysoPC(10:0/0:0)
MLCL(0:0/10:0/18:1(9Z)/22:0) + PC(10:0/10:0) => CL(10:0/10:0/18:1(9Z)/22:0) + LysoPC(10:0/0:0)
MLCL(0:0/10:0/18:1(9Z)/22:1(11Z)) + PC(10:0/10:0) => CL(10:0/10:0/18:1(9Z)/22:1(11Z)) + LysoPC(10:0/0:0)
MLCL(0:0/10:0/18:1(9Z)/22:1(9Z)) + PC(10:0/10:0) => CL(10:0/10:0/18:1(9Z)/22:1(9Z)) + LysoPC(10:0/0:0)
MLCL(0:0/10:0/18:1(9Z)/24:0) + PC(10:0/10:0) => CL(10:0/10:0/18:1(9Z)/24:0) + LysoPC(10:0/0:0)
MLCL(0:0/10:0/18:1(9Z)/24:1(11Z)) + PC(10:0/10:0) => CL(10:0/10:0/18:1(9Z)/24:1(11Z)) + LysoPC(10:0/0:0)
MLCL(0:0/10:0/18:1(9Z)/24:1(9Z)) + PC(10:0/10:0) => CL(10:0/10:0/18:1(9Z)/24:1(9Z)) + LysoPC(10:0/0:0)
MLCL(0:0/10:0/18:1(9Z)/26:0) + PC(10:0/10:0) => CL(10:0/10:0/18:1(9Z)/26:0) + LysoPC(10:0/0:0)
MLCL(0:0/10:0/18:1(9Z)/26:1(11Z)) + PC(10:0/10:0) => CL(10:0/10:0/18:1(9Z)/26:1(11Z)) + LysoPC(10:0/0:0)
MLCL(0:0/10:0/18:1(9Z)/26:1(9Z)) + PC(10:0/10:0) => CL(10:0/10:0/18:1(9Z)/26:1(9Z)) + LysoPC(10:0/0:0)
MLCL(0:0/10:0/18:1(9Z)/28:0) + PC(10:0/10:0) => CL(10:0/10:0/18:1(9Z)/28:0) + LysoPC(10:0/0:0)
MLCL(0:0/10:0/18:1(9Z)/28:1(11Z)) + PC(10:0/10:0) => CL(10:0/10:0/18:1(9Z)/28:1(11Z)) + LysoPC(10:0/0:0)
MLCL(0:0/10:0/18:1(9Z)/28:1(9Z)) + PC(10:0/10:0) => CL(10:0/10:0/18:1(9Z)/28:1(9Z)) + LysoPC(10:0/0:0)
MLCL(0:0/10:0/18:1(9Z)/30:0) + PC(10:0/10:0) => CL(10:0/10:0/18:1(9Z)/30:0) + LysoPC(10:0/0:0)
MLCL(0:0/10:0/20:0/20:1(11Z)) + PC(10:0/10:0) => CL(10:0/10:0/20:0/20:1(11Z)) + LysoPC(10:0/0:0)
MLCL(0:0/10:0/20:0/20:1(13Z)) + PC(10:0/10:0) => CL(10:0/10:0/20:0/20:1(13Z)) + LysoPC(10:0/0:0)
MLCL(0:0/10:0/20:0/22:0) + PC(10:0/10:0) => CL(10:0/10:0/20:0/22:0) + LysoPC(10:0/0:0)
MLCL(0:0/10:0/20:0/22:1(11Z)) + PC(10:0/10:0) => CL(10:0/10:0/20:0/22:1(11Z)) + LysoPC(10:0/0:0)
MLCL(0:0/10:0/20:0/22:1(9Z)) + PC(10:0/10:0) => CL(10:0/10:0/20:0/22:1(9Z)) + LysoPC(10:0/0:0)
MLCL(0:0/10:0/20:0/24:0) + PC(10:0/10:0) => CL(10:0/10:0/20:0/24:0) + LysoPC(10:0/0:0)
MLCL(0:0/10:0/20:0/24:1(11Z)) + PC(10:0/10:0) => CL(10:0/10:0/20:0/24:1(11Z)) + LysoPC(10:0/0:0)
MLCL(0:0/10:0/20:0/24:1(9Z)) + PC(10:0/10:0) => CL(10:0/10:0/20:0/24:1(9Z)) + LysoPC(10:0/0:0)
MLCL(0:0/10:0/20:0/26:0) + PC(10:0/10:0) => CL(10:0/10:0/20:0/26:0) + LysoPC(10:0/0:0)
MLCL(0:0/10:0/20:0/26:1(11Z)) + PC(10:0/10:0) => CL(10:0/10:0/20:0/26:1(11Z)) + LysoPC(10:0/0:0)
MLCL(0:0/10:0/20:0/26:1(9Z)) + PC(10:0/10:0) => CL(10:0/10:0/20:0/26:1(9Z)) + LysoPC(10:0/0:0)
MLCL(0:0/10:0/20:0/28:0) + PC(10:0/10:0) => CL(10:0/10:0/20:0/28:0) + LysoPC(10:0/0:0)
MLCL(0:0/10:0/20:0/28:1(11Z)) + PC(10:0/10:0) => CL(10:0/10:0/20:0/28:1(11Z)) + LysoPC(10:0/0:0)
MLCL(0:0/10:0/20:0/28:1(9Z)) + PC(10:0/10:0) => CL(10:0/10:0/20:0/28:1(9Z)) + LysoPC(10:0/0:0)
MLCL(0:0/10:0/20:0/30:0) + PC(10:0/10:0) => CL(10:0/10:0/20:0/30:0) + LysoPC(10:0/0:0)
MLCL(0:0/10:0/20:1(11Z)/22:0) + PC(10:0/10:0) => CL(10:0/10:0/20:1(11Z)/22:0) + LysoPC(10:0/0:0)
MLCL(0:0/10:0/20:1(11Z)/22:1(11Z)) + PC(10:0/10:0) => CL(10:0/10:0/20:1(11Z)/22:1(11Z)) + LysoPC(10:0/0:0)
MLCL(0:0/10:0/20:1(11Z)/22:1(9Z)) + PC(10:0/10:0) => CL(10:0/10:0/20:1(11Z)/22:1(9Z)) + LysoPC(10:0/0:0)
MLCL(0:0/10:0/20:1(11Z)/24:0) + PC(10:0/10:0) => CL(10:0/10:0/20:1(11Z)/24:0) + LysoPC(10:0/0:0)
MLCL(0:0/10:0/20:1(11Z)/24:1(11Z)) + PC(10:0/10:0) => CL(10:0/10:0/20:1(11Z)/24:1(11Z)) + LysoPC(10:0/0:0)
MLCL(0:0/10:0/20:1(11Z)/24:1(9Z)) + PC(10:0/10:0) => CL(10:0/10:0/20:1(11Z)/24:1(9Z)) + LysoPC(10:0/0:0)
MLCL(0:0/10:0/20:1(11Z)/26:0) + PC(10:0/10:0) => CL(10:0/10:0/20:1(11Z)/26:0) + LysoPC(10:0/0:0)
MLCL(0:0/10:0/20:1(11Z)/26:1(11Z)) + PC(10:0/10:0) => CL(10:0/10:0/20:1(11Z)/26:1(11Z)) + LysoPC(10:0/0:0)
MLCL(0:0/10:0/20:1(11Z)/26:1(9Z)) + PC(10:0/10:0) => CL(10:0/10:0/20:1(11Z)/26:1(9Z)) + LysoPC(10:0/0:0)
MLCL(0:0/10:0/20:1(11Z)/28:0) + PC(10:0/10:0) => CL(10:0/10:0/20:1(11Z)/28:0) + LysoPC(10:0/0:0)
MLCL(0:0/10:0/20:1(11Z)/28:1(11Z)) + PC(10:0/10:0) => CL(10:0/10:0/20:1(11Z)/28:1(11Z)) + LysoPC(10:0/0:0)
MLCL(0:0/10:0/20:1(11Z)/28:1(9Z)) + PC(10:0/10:0) => CL(10:0/10:0/20:1(11Z)/28:1(9Z)) + LysoPC(10:0/0:0)
MLCL(0:0/10:0/20:1(11Z)/30:0) + PC(10:0/10:0) => CL(10:0/10:0/20:1(11Z)/30:0) + LysoPC(10:0/0:0)
MLCL(0:0/10:0/20:1(13Z)/22:0) + PC(10:0/10:0) => CL(10:0/10:0/20:1(13Z)/22:0) + LysoPC(10:0/0:0)
MLCL(0:0/10:0/20:1(13Z)/22:1(11Z)) + PC(10:0/10:0) => CL(10:0/10:0/20:1(13Z)/22:1(11Z)) + LysoPC(10:0/0:0)
MLCL(0:0/10:0/20:1(13Z)/22:1(9Z)) + PC(10:0/10:0) => CL(10:0/10:0/20:1(13Z)/22:1(9Z)) + LysoPC(10:0/0:0)
MLCL(0:0/10:0/20:1(13Z)/24:0) + PC(10:0/10:0) => CL(10:0/10:0/20:1(13Z)/24:0) + LysoPC(10:0/0:0)
MLCL(0:0/10:0/20:1(13Z)/24:1(11Z)) + PC(10:0/10:0) => CL(10:0/10:0/20:1(13Z)/24:1(11Z)) + LysoPC(10:0/0:0)
MLCL(0:0/10:0/20:1(13Z)/24:1(9Z)) + PC(10:0/10:0) => CL(10:0/10:0/20:1(13Z)/24:1(9Z)) + LysoPC(10:0/0:0)
MLCL(0:0/10:0/20:1(13Z)/26:0) + PC(10:0/10:0) => CL(10:0/10:0/20:1(13Z)/26:0) + LysoPC(10:0/0:0)
MLCL(0:0/10:0/20:1(13Z)/26:1(11Z)) + PC(10:0/10:0) => CL(10:0/10:0/20:1(13Z)/26:1(11Z)) + LysoPC(10:0/0:0)
MLCL(0:0/10:0/20:1(13Z)/26:1(9Z)) + PC(10:0/10:0) => CL(10:0/10:0/20:1(13Z)/26:1(9Z)) + LysoPC(10:0/0:0)
MLCL(0:0/10:0/20:1(13Z)/28:0) + PC(10:0/10:0) => CL(10:0/10:0/20:1(13Z)/28:0) + LysoPC(10:0/0:0)
MLCL(0:0/10:0/20:1(13Z)/28:1(11Z)) + PC(10:0/10:0) => CL(10:0/10:0/20:1(13Z)/28:1(11Z)) + LysoPC(10:0/0:0)
MLCL(0:0/10:0/20:1(13Z)/28:1(9Z)) + PC(10:0/10:0) => CL(10:0/10:0/20:1(13Z)/28:1(9Z)) + LysoPC(10:0/0:0)
MLCL(0:0/10:0/20:1(13Z)/30:0) + PC(10:0/10:0) => CL(10:0/10:0/20:1(13Z)/30:0) + LysoPC(10:0/0:0)
MLCL(0:0/10:0/22:0/22:1(11Z)) + PC(10:0/10:0) => CL(10:0/10:0/22:0/22:1(11Z)) + LysoPC(10:0/0:0)
MLCL(0:0/10:0/22:0/22:1(9Z)) + PC(10:0/10:0) => CL(10:0/10:0/22:0/22:1(9Z)) + LysoPC(10:0/0:0)
MLCL(0:0/10:0/22:0/24:0) + PC(10:0/10:0) => CL(10:0/10:0/22:0/24:0) + LysoPC(10:0/0:0)
MLCL(0:0/10:0/22:0/24:1(11Z)) + PC(10:0/10:0) => CL(10:0/10:0/22:0/24:1(11Z)) + LysoPC(10:0/0:0)
MLCL(0:0/10:0/22:0/24:1(9Z)) + PC(10:0/10:0) => CL(10:0/10:0/22:0/24:1(9Z)) + LysoPC(10:0/0:0)
MLCL(0:0/10:0/22:0/26:0) + PC(10:0/10:0) => CL(10:0/10:0/22:0/26:0) + LysoPC(10:0/0:0)
MLCL(0:0/10:0/22:0/26:1(11Z)) + PC(10:0/10:0) => CL(10:0/10:0/22:0/26:1(11Z)) + LysoPC(10:0/0:0)
MLCL(0:0/10:0/22:0/26:1(9Z)) + PC(10:0/10:0) => CL(10:0/10:0/22:0/26:1(9Z)) + LysoPC(10:0/0:0)
MLCL(0:0/10:0/22:0/28:0) + PC(10:0/10:0) => CL(10:0/10:0/22:0/28:0) + LysoPC(10:0/0:0)
MLCL(0:0/10:0/22:0/28:1(11Z)) + PC(10:0/10:0) => CL(10:0/10:0/22:0/28:1(11Z)) + LysoPC(10:0/0:0)
MLCL(0:0/10:0/22:0/28:1(9Z)) + PC(10:0/10:0) => CL(10:0/10:0/22:0/28:1(9Z)) + LysoPC(10:0/0:0)
MLCL(0:0/10:0/22:0/30:0) + PC(10:0/10:0) => CL(10:0/10:0/22:0/30:0) + LysoPC(10:0/0:0)
MLCL(0:0/10:0/22:1(11Z)/24:0) + PC(10:0/10:0) => CL(10:0/10:0/22:1(11Z)/24:0) + LysoPC(10:0/0:0)
MLCL(0:0/10:0/22:1(11Z)/24:1(11Z)) + PC(10:0/10:0) => CL(10:0/10:0/22:1(11Z)/24:1(11Z)) + LysoPC(10:0/0:0)
MLCL(0:0/10:0/22:1(11Z)/24:1(9Z)) + PC(10:0/10:0) => CL(10:0/10:0/22:1(11Z)/24:1(9Z)) + LysoPC(10:0/0:0)
MLCL(0:0/10:0/22:1(11Z)/26:0) + PC(10:0/10:0) => CL(10:0/10:0/22:1(11Z)/26:0) + LysoPC(10:0/0:0)
MLCL(0:0/10:0/22:1(11Z)/26:1(11Z)) + PC(10:0/10:0) => CL(10:0/10:0/22:1(11Z)/26:1(11Z)) + LysoPC(10:0/0:0)
MLCL(0:0/10:0/22:1(11Z)/26:1(9Z)) + PC(10:0/10:0) => CL(10:0/10:0/22:1(11Z)/26:1(9Z)) + LysoPC(10:0/0:0)
MLCL(0:0/10:0/22:1(11Z)/28:0) + PC(10:0/10:0) => CL(10:0/10:0/22:1(11Z)/28:0) + LysoPC(10:0/0:0)
MLCL(0:0/10:0/22:1(11Z)/28:1(11Z)) + PC(10:0/10:0) => CL(10:0/10:0/22:1(11Z)/28:1(11Z)) + LysoPC(10:0/0:0)
MLCL(0:0/10:0/22:1(11Z)/28:1(9Z)) + PC(10:0/10:0) => CL(10:0/10:0/22:1(11Z)/28:1(9Z)) + LysoPC(10:0/0:0)
MLCL(0:0/10:0/22:1(11Z)/30:0) + PC(10:0/10:0) => CL(10:0/10:0/22:1(11Z)/30:0) + LysoPC(10:0/0:0)
MLCL(0:0/10:0/22:1(9Z)/24:0) + PC(10:0/10:0) => CL(10:0/10:0/22:1(9Z)/24:0) + LysoPC(10:0/0:0)
MLCL(0:0/10:0/22:1(9Z)/24:1(11Z)) + PC(10:0/10:0) => CL(10:0/10:0/22:1(9Z)/24:1(11Z)) + LysoPC(10:0/0:0)
MLCL(0:0/10:0/22:1(9Z)/24:1(9Z)) + PC(10:0/10:0) => CL(10:0/10:0/22:1(9Z)/24:1(9Z)) + LysoPC(10:0/0:0)
MLCL(0:0/10:0/22:1(9Z)/26:0) + PC(10:0/10:0) => CL(10:0/10:0/22:1(9Z)/26:0) + LysoPC(10:0/0:0)
MLCL(0:0/10:0/22:1(9Z)/26:1(11Z)) + PC(10:0/10:0) => CL(10:0/10:0/22:1(9Z)/26:1(11Z)) + LysoPC(10:0/0:0)
MLCL(0:0/10:0/22:1(9Z)/26:1(9Z)) + PC(10:0/10:0) => CL(10:0/10:0/22:1(9Z)/26:1(9Z)) + LysoPC(10:0/0:0)
MLCL(0:0/10:0/22:1(9Z)/28:0) + PC(10:0/10:0) => CL(10:0/10:0/22:1(9Z)/28:0) + LysoPC(10:0/0:0)
MLCL(0:0/10:0/22:1(9Z)/28:1(11Z)) + PC(10:0/10:0) => CL(10:0/10:0/22:1(9Z)/28:1(11Z)) + LysoPC(10:0/0:0)
MLCL(0:0/10:0/22:1(9Z)/28:1(9Z)) + PC(10:0/10:0) => CL(10:0/10:0/22:1(9Z)/28:1(9Z)) + LysoPC(10:0/0:0)
MLCL(0:0/10:0/22:1(9Z)/30:0) + PC(10:0/10:0) => CL(10:0/10:0/22:1(9Z)/30:0) + LysoPC(10:0/0:0)
MLCL(0:0/10:0/23:1(11Z)/25:0) + PC(10:0/10:0) => CL(10:0/10:0/23:1(11Z)/25:0) + LysoPC(10:0/0:0)
MLCL(0:0/10:0/23:1(11Z)/25:1(11Z)) + PC(10:0/10:0) => CL(10:0/10:0/23:1(11Z)/25:1(11Z)) + LysoPC(10:0/0:0)
MLCL(0:0/10:0/23:1(11Z)/25:1(9Z)) + PC(10:0/10:0) => CL(10:0/10:0/23:1(11Z)/25:1(9Z)) + LysoPC(10:0/0:0)
MLCL(0:0/10:0/23:1(11Z)/27:0) + PC(10:0/10:0) => CL(10:0/10:0/23:1(11Z)/27:0) + LysoPC(10:0/0:0)
MLCL(0:0/10:0/23:1(11Z)/27:1(11Z)) + PC(10:0/10:0) => CL(10:0/10:0/23:1(11Z)/27:1(11Z)) + LysoPC(10:0/0:0)
MLCL(0:0/10:0/23:1(11Z)/27:1(9Z)) + PC(10:0/10:0) => CL(10:0/10:0/23:1(11Z)/27:1(9Z)) + LysoPC(10:0/0:0)
MLCL(0:0/10:0/23:1(11Z)/29:0) + PC(10:0/10:0) => CL(10:0/10:0/23:1(11Z)/29:0) + LysoPC(10:0/0:0)
MLCL(0:0/10:0/23:1(9Z)/25:0) + PC(10:0/10:0) => CL(10:0/10:0/23:1(9Z)/25:0) + LysoPC(10:0/0:0)
MLCL(0:0/10:0/23:1(9Z)/25:1(11Z)) + PC(10:0/10:0) => CL(10:0/10:0/23:1(9Z)/25:1(11Z)) + LysoPC(10:0/0:0)
MLCL(0:0/10:0/23:1(9Z)/25:1(9Z)) + PC(10:0/10:0) => CL(10:0/10:0/23:1(9Z)/25:1(9Z)) + LysoPC(10:0/0:0)
MLCL(0:0/10:0/23:1(9Z)/27:0) + PC(10:0/10:0) => CL(10:0/10:0/23:1(9Z)/27:0) + LysoPC(10:0/0:0)
MLCL(0:0/10:0/23:1(9Z)/27:1(11Z)) + PC(10:0/10:0) => CL(10:0/10:0/23:1(9Z)/27:1(11Z)) + LysoPC(10:0/0:0)
MLCL(0:0/10:0/23:1(9Z)/27:1(9Z)) + PC(10:0/10:0) => CL(10:0/10:0/23:1(9Z)/27:1(9Z)) + LysoPC(10:0/0:0)
MLCL(0:0/10:0/23:1(9Z)/29:0) + PC(10:0/10:0) => CL(10:0/10:0/23:1(9Z)/29:0) + LysoPC(10:0/0:0)
MLCL(0:0/10:0/24:0/26:0) + PC(10:0/10:0) => CL(10:0/10:0/24:0/26:0) + LysoPC(10:0/0:0)
MLCL(0:0/10:0/24:0/26:1(11Z)) + PC(10:0/10:0) => CL(10:0/10:0/24:0/26:1(11Z)) + LysoPC(10:0/0:0)
MLCL(0:0/10:0/24:0/26:1(9Z)) + PC(10:0/10:0) => CL(10:0/10:0/24:0/26:1(9Z)) + LysoPC(10:0/0:0)
MLCL(0:0/10:0/24:0/28:0) + PC(10:0/10:0) => CL(10:0/10:0/24:0/28:0) + LysoPC(10:0/0:0)
MLCL(0:0/10:0/24:0/28:1(11Z)) + PC(10:0/10:0) => CL(10:0/10:0/24:0/28:1(11Z)) + LysoPC(10:0/0:0)
MLCL(0:0/10:0/24:0/28:1(9Z)) + PC(10:0/10:0) => CL(10:0/10:0/24:0/28:1(9Z)) + LysoPC(10:0/0:0)
MLCL(0:0/10:0/24:1(11Z)/24:0) + PC(10:0/10:0) => CL(10:0/10:0/24:1(11Z)/24:0) + LysoPC(10:0/0:0)
MLCL(0:0/10:0/24:1(11Z)/26:0) + PC(10:0/10:0) => CL(10:0/10:0/24:1(11Z)/26:0) + LysoPC(10:0/0:0)
MLCL(0:0/10:0/24:1(11Z)/26:1(11Z)) + PC(10:0/10:0) => CL(10:0/10:0/24:1(11Z)/26:1(11Z)) + LysoPC(10:0/0:0)
MLCL(0:0/10:0/24:1(11Z)/26:1(9Z)) + PC(10:0/10:0) => CL(10:0/10:0/24:1(11Z)/26:1(9Z)) + LysoPC(10:0/0:0)
MLCL(0:0/10:0/24:1(11Z)/28:0) + PC(10:0/10:0) => CL(10:0/10:0/24:1(11Z)/28:0) + LysoPC(10:0/0:0)
MLCL(0:0/10:0/24:1(11Z)/28:1(11Z)) + PC(10:0/10:0) => CL(10:0/10:0/24:1(11Z)/28:1(11Z)) + LysoPC(10:0/0:0)
MLCL(0:0/10:0/24:1(11Z)/28:1(9Z)) + PC(10:0/10:0) => CL(10:0/10:0/24:1(11Z)/28:1(9Z)) + LysoPC(10:0/0:0)
MLCL(0:0/10:0/24:1(9Z)/24:0) + PC(10:0/10:0) => CL(10:0/10:0/24:1(9Z)/24:0) + LysoPC(10:0/0:0)
MLCL(0:0/10:0/24:1(9Z)/26:0) + PC(10:0/10:0) => CL(10:0/10:0/24:1(9Z)/26:0) + LysoPC(10:0/0:0)
MLCL(0:0/10:0/24:1(9Z)/26:1(11Z)) + PC(10:0/10:0) => CL(10:0/10:0/24:1(9Z)/26:1(11Z)) + LysoPC(10:0/0:0)
MLCL(0:0/10:0/24:1(9Z)/26:1(9Z)) + PC(10:0/10:0) => CL(10:0/10:0/24:1(9Z)/26:1(9Z)) + LysoPC(10:0/0:0)
MLCL(0:0/10:0/24:1(9Z)/28:0) + PC(10:0/10:0) => CL(10:0/10:0/24:1(9Z)/28:0) + LysoPC(10:0/0:0)
MLCL(0:0/10:0/24:1(9Z)/28:1(11Z)) + PC(10:0/10:0) => CL(10:0/10:0/24:1(9Z)/28:1(11Z)) + LysoPC(10:0/0:0)
MLCL(0:0/10:0/24:1(9Z)/28:1(9Z)) + PC(10:0/10:0) => CL(10:0/10:0/24:1(9Z)/28:1(9Z)) + LysoPC(10:0/0:0)
MLCL(0:0/10:0/25:0/25:1(11Z)) + PC(10:0/10:0) => CL(10:0/10:0/25:0/25:1(11Z)) + LysoPC(10:0/0:0)
MLCL(0:0/10:0/25:0/25:1(9Z)) + PC(10:0/10:0) => CL(10:0/10:0/25:0/25:1(9Z)) + LysoPC(10:0/0:0)
MLCL(0:0/10:0/25:0/27:0) + PC(10:0/10:0) => CL(10:0/10:0/25:0/27:0) + LysoPC(10:0/0:0)
MLCL(0:0/10:0/25:0/27:1(11Z)) + PC(10:0/10:0) => CL(10:0/10:0/25:0/27:1(11Z)) + LysoPC(10:0/0:0)
MLCL(0:0/10:0/25:0/27:1(9Z)) + PC(10:0/10:0) => CL(10:0/10:0/25:0/27:1(9Z)) + LysoPC(10:0/0:0)
MLCL(0:0/10:0/25:1(11Z)/27:0) + PC(10:0/10:0) => CL(10:0/10:0/25:1(11Z)/27:0) + LysoPC(10:0/0:0)
MLCL(0:0/10:0/25:1(11Z)/27:1(11Z)) + PC(10:0/10:0) => CL(10:0/10:0/25:1(11Z)/27:1(11Z)) + LysoPC(10:0/0:0)